One subsystem of AGORA2 Streptococcus pneumoniae SV35, a genome-scale metabolic model of Streptococcus pneumoniae SV35, version 2.01: 20 reactions and 22 genes.

- 5 Methyltetrahydropteroyltri L glutamate + S-Adenosyl-L-homocysteine + H+ <-> S-Adenosyl-L-methionine + Tetrahydropteroyltri L glutamate in the cytosol. Methyltransferase (EC 2.1.1.-), encoded by CGSSPSV35_RS07095.
- S-Adenosyl-L-homocysteine + H2O <-> Adenine + S-Ribosyl-L-homocysteine in the cytosol. S-adenosylhomocysteine nucleosidase reversible (EC 3.2.2.9), encoded by CGSSPSV35_RS08925 and CGSSPSV35_RS08925.
- S-Ribosyl-L-homocysteine -> 4,5-dihydroxy-2,3-pentanedione + L-homocysteine in the cytosol. S-ribosylhomocysteine cleavage enzyme (EC 4.4.1.21), encoded by CGSSPSV35_RS06115.
- O-Acetyl-L-homoserine + Reduced thioredoxin + thiosulfate(2-) <-> Acetate + H+ + L-homocysteine + Sulfite + Oxidized thioredoxin in the cytosol. O-Acetyl-L-homoserine acetate-lyase (EC 2.5.1.49), encoded by CGSSPSV35_RS09845 or CGSSPSV35_RS14770.
- O-Acetyl-L-serine + Reduced thioredoxin + thiosulfate(2-) <-> Acetate + L-cysteine + H+ + Sulfite + Oxidized thioredoxin in the cytosol. cysteine synthase (Thiosulfate) (EC 2.5.1.47), encoded by CGSSPSV35_RS13815.
- L-cysteine + H2O -> Hydrogen sulfide + Ammonium + Pyruvate in the cytosol. Cysteine Desulfhydrase (EC 4.4.1.1), encoded by CGSSPSV35_RS07460.
- O-Acetyl-L-homoserine + Hydrogen sulfide -> Acetate + H+ + L-homocysteine in the cytosol. O-acetylhomoserine (thiol)-lyase (EC 2.5.1.49), encoded by 497738.3.1308.peg or 497738.3.1309.peg.
- L-homocysteine + L-serine -> L-cystathionine + H2O in the cytosol. Cystathionine Beta-Synthase (EC 4.2.1.22), encoded by 497738.3.2212_5.peg.
- L-cystathionine + H2O -> L-homocysteine + Ammonium + Pyruvate in the cytosol. cystathionine b-lyase (EC 4.4.1.8), encoded by 497738.3.803_18.peg.
- 5 Methyltetrahydropteroyltri L glutamate + L-homocysteine -> L-methionine + Tetrahydropteroyltri L glutamate in the cytosol. 5 methyltetrahydropteroyltriglutamate homocysteine S methyltransferase (EC 2.1.1.14), encoded by 497738.3.718_18.peg.
- ATP + H2O + L-methionine -> S-Adenosyl-L-methionine + phosphate + Diphosphate in the cytosol. Methionine Adenosyltransferase (EC 2.5.1.6), encoded by CGSSPSV35_RS07825.
- L-Methionine Sulfoxide + Reduced thioredoxin <-> H2O + L-methionine + Oxidized thioredoxin in the cytosol. L-methionine-S-oxide reductase, reversible (EC 1.8.4.13, 1.8.4.14), encoded by CGSSPSV35_RS10815 or CGSSPSV35_RS07395.
- L-cysteine + O-Succinyl-L-homoserine <-> L-cystathionine + H+ + Succinate in the cytosol. O-succinylhomoserine lyase reversible (EC 4.2.99.9), encoded by CGSSPSV35_RS11530.
- O-Acetyl-L-serine + Hydrogen sulfide -> Acetate + L-cysteine + H+ in the cytosol. cysteine synthase (EC 2.5.1.47), encoded by 497738.3.2212_5.peg.
- O-Acetyl-L-homoserine + L-cysteine -> Acetate + L-cystathionine + H+ in the cytosol. O-Acetyl-L-homoserine succinate-lyase (adding cysteine) (EC 2.5.1.48), encoded by 497738.3.1693.peg.
- Hydrogen sulfide + O-Succinyl-L-homoserine -> H+ + L-homocysteine + Succinate in the cytosol. O-succinylhomoserine lyase (H2S), irreversible (EC 4.2.99.9), encoded by CGSSPSV35_RS14770 or CGSSPSV35_RS09845.
- L-homoserine + Succinyl-CoA -> CoA + O-Succinyl-L-homoserine in the cytosol. homoserine O-succinyltransferase (EC 2.3.1.46), encoded by 497738.3.1745.peg.
- H2O + O-Succinyl-L-homoserine -> 2-Oxobutanoate + H+ + Ammonium + Succinate in the cytosol. O-succinylhomoserine lyase (elimination), encoded by CGSSPSV35_RS11530.
- Acetyl-CoA + L-serine -> O-Acetyl-L-serine + CoA in the cytosol. Serine acetyltransferase (EC 2.3.1.30), encoded by 497738.3.32_3.peg or 497738.3.721_1.peg.
- L-serine -> Ammonium + Pyruvate in the cytosol. L-Serine Ammonia-Lyase Ec:4.3.1.17, encoded by CGSSPSV35_RS05145 and CGSSPSV35_RS05150.

Genes: CGSSPSV35_RS07095, CGSSPSV35_RS08925, 497738.3.1308.peg, 497738.3.1309.peg, CGSSPSV35_RS09845, CGSSPSV35_RS14770, CGSSPSV35_RS07460, 497738.3.2212_5.peg, CGSSPSV35_RS13815, 497738.3.803_18.peg, 497738.3.1745.peg, CGSSPSV35_RS07825, 497738.3.1693.peg, CGSSPSV35_RS10815, CGSSPSV35_RS07395, 497738.3.718_18.peg, CGSSPSV35_RS06115, 497738.3.32_3.peg, 497738.3.721_1.peg, CGSSPSV35_RS11530, CGSSPSV35_RS05145, CGSSPSV35_RS05150

Subsystem: Methionine and cysteine metabolism